813.94 (emmamglass/Bacterial_Pathogens_GENRE_Database): Pyruvate metabolism
Organism: Chlamydia trachomatis
3 reactions and 4 genes.
The model file names no subsystems; reactions are grouped by the subsystem or pathway that their identifiers have in BiGG, VMH, KEGG or MetaCyc, so a group may be only a fragment of its pathway.
Identifiers like cthi:THC_1368 are KEGG genes, often of other species, which seem to stand in for this genome's matching genes.

1. Glyoxalase Ii (rxn33079_c), EC 3.1.2.6
   (R)-S-Lactoylglutathione + H2O ⇌ GSH + D-Lactate + H+  (cytosol)
   Genes: cthi:THC_1368 or bfx:BC359_10275

2. D-Lactate Dehydrogenase (rxn34235_c), EC 1.1.1.28
   NAD + D-Lactate ⇌ NADH + Pyruvate + H+  (cytosol)
   Genes: mkn:MKAN_03965

3. NTP:pyruvate O2-phosphotransferase (rxn01667_c), EC 2.7.1.40
   NTP + Pyruvate ⇌ NDP + Phosphoenolpyruvate + H+  (cytosol)
   Genes: ctrd:SOTOND1_00350